Chloroalkane and chloroalkene degradation - Paenibacillus sp. lzh-N1
KEGG pathway plzh00625
Organism: Paenibacillus sp. lzh-N1 (Prokaryotes > Bacteria > Bacilli > Paenibacillus)
Derived from the reference map by orthology, which does not show that the pathway is active here.
Only part of this genome's gene assignments is listed here.
Class: Metabolism > Xenobiotics biodegradation and metabolism

Reactions
Chloroacetaldehyde => Chloroacetic acid. Chloroacetaldehyde + NAD+ + H2O <=> Chloroacetic acid + NADH + H+ (R05286, EC 1.2.1.3). Catalysed by aldehyde dehydrogenase (NAD+): C0638_07355.
trans-3-Chloroallyl aldehyde => trans-3-Chloroacrylic acid. trans-3-Chloroallyl aldehyde + H2O <=> trans-3-Chloroacrylic acid + 2 H+ (R05237, EC 1.2.1.3). Catalysed by aldehyde dehydrogenase (NAD+): C0638_07355.
cis-3-Chloroallyl aldehyde => cis-3-Chloroacrylic acid. cis-3-Chloroallyl aldehyde + H2O <=> cis-3-Chloroacrylic acid + 2 H+ (R05238, EC 1.2.1.3). Catalysed by aldehyde dehydrogenase (NAD+): C0638_07355.
Acetylene => Ethylene. Acetylene + Reduced ferredoxin + 2 H+ + ATP + H2O <=> Ethylene + Oxidized ferredoxin + ADP + Orthophosphate (R05496, EC 1.18.6.1). Catalysed by nitrogenase molybdenum-iron protein alpha chain: nifD (C0638_02705); nitrogenase iron protein NifH: nifH (C0638_02710).
